One subsystem of Lactobacillus plantarum strain BDGP2 (Tjmoutinho/Lactobacillus), a genome-scale metabolic model of Lactiplantibacillus plantarum: 108 reactions and 117 genes.
The model file names no subsystems; reactions are grouped by the subsystem or pathway that their identifiers have in BiGG, VMH, KEGG or MetaCyc, so a group may be only a fragment of its pathway.

- 2 H+ [cytosol] + H2 [cytosol] + Ubiquinone-8 [cytosol] -> 2 H+ [extracellular] + Ubiquinol-8 [cytosol]. hydrogenase (ubiquinone-8: 2 protons) (EC 1.18.99.1), encoded by 1590_._549_._peg_._1557.
- H2O [cytosol] + ATP [cytosol] + L-methionine R-oxide [extracellular] -> ADP [cytosol] + Phosphate [cytosol] + H+ [cytosol] + L-methionine R-oxide [cytosol]. L-methionine R-oxide transport via ABC system, encoded by (1590_._549_._peg_._3478 or 1590_._549_._peg_._385 or 1590_._549_._peg_._914) and (1590_._549_._peg_._3479 or 1590_._549_._peg_._384 or 1590_._549_._peg_._915).
- H2O [cytosol] + ATP [cytosol] + Pb [cytosol] -> ADP [cytosol] + Phosphate [cytosol] + H+ [cytosol] + Pb [extracellular]. Lead (Pb+2) ABC transporter, encoded by 1590_._549_._peg_._2133 or 1590_._549_._peg_._2370 or 1590_._549_._peg_._2399.
- Glycine [extracellular] + H+ [extracellular] <-> Glycine [cytosol] + H+ [cytosol]. glycine transport in/out via proton symport (EC 2.A.3.1.-), encoded by 1590_._549_._peg_._2379 or 1590_._549_._peg_._485 or 1590_._549_._peg_._857.
- H2O [cytosol] + ATP [cytosol] + L-alanylglycine [extracellular] -> ADP [cytosol] + Phosphate [cytosol] + H+ [cytosol] + L-alanylglycine [cytosol]. oligopeptide-transporting ATPase (EC 3.6.3.23, 3.A.1.5.-), encoded by 1590_._549_._peg_._1368 or 1590_._549_._peg_._1370 or 1590_._549_._peg_._1369 or (1590_._549_._peg_._1372 or 1590_._549_._peg_._2674 or 1590_._549_._peg_._2695 or 1590_._549_._peg_._2779 or 1590_._549_._peg_._2874 or 1590_._549_._peg_._2875 or 1590_._549_._peg_._3169 or 1590_._549_._peg_._3407).
- H2O [cytosol] + ATP [cytosol] + ala-L-Thr-L [extracellular] -> ADP [cytosol] + Phosphate [cytosol] + H+ [cytosol] + ala-L-Thr-L [cytosol]. Dipeptide transport via ABC system (ala-thr) (EC 3.A.1.5.-), encoded by 1590_._549_._peg_._1368 or 1590_._549_._peg_._1370 or 1590_._549_._peg_._1369 or (1590_._549_._peg_._1372 or 1590_._549_._peg_._2674 or 1590_._549_._peg_._2695 or 1590_._549_._peg_._2779 or 1590_._549_._peg_._2874 or 1590_._549_._peg_._2875 or 1590_._549_._peg_._3169 or 1590_._549_._peg_._3407).
- H2O [cytosol] + ATP [cytosol] + ala-L-glu-L [extracellular] -> ADP [cytosol] + Phosphate [cytosol] + H+ [cytosol] + ala-L-glu-L [cytosol]. Dipeptide transport via ABC system (ala-glu) (EC 3.A.1.5.-), encoded by 1590_._549_._peg_._1368 or 1590_._549_._peg_._1370 or 1590_._549_._peg_._1369 or (1590_._549_._peg_._1372 or 1590_._549_._peg_._2674 or 1590_._549_._peg_._2695 or 1590_._549_._peg_._2779 or 1590_._549_._peg_._2874 or 1590_._549_._peg_._2875 or 1590_._549_._peg_._3169 or 1590_._549_._peg_._3407).
- Phosphoenolpyruvate [cytosol] + Salicin [extracellular] <-> Pyruvate [cytosol] + Salicin-6P [cytosol]. salicin transport via PEP:Pyr PTS, encoded by (1590_._549_._peg_._1206 or 1590_._549_._peg_._2518 or 1590_._549_._peg_._2522 or 1590_._549_._peg_._31) and (1590_._549_._peg_._2518 or 1590_._549_._peg_._2522 or 1590_._549_._peg_._31) and (1590_._549_._peg_._2518 or 1590_._549_._peg_._2522 or 1590_._549_._peg_._31) and 1590_._549_._peg_._1362.
- Phosphoenolpyruvate [cytosol] + GLUM [extracellular] <-> Pyruvate [cytosol] + D-Glucosamine phosphate [cytosol]. D-glucosamine transport via PEP:Pyr PTS, encoded by 1590_._549_._peg_._1362.
- Phosphoenolpyruvate [cytosol] + D-Fructose [extracellular] <-> Pyruvate [cytosol] + D-fructose-1-phosphate [cytosol]. D-fructose transport via PEP:Pyr PTS, encoded by 1590_._549_._peg_._1362 and 1590_._549_._peg_._619 and 1590_._549_._peg_._619 and 1590_._549_._peg_._619.
- Phosphoenolpyruvate [cytosol] + D-Mannitol [extracellular] <-> Pyruvate [cytosol] + D-mannitol-1-phosphate [cytosol]. mannitol transport via PEP:Pyr PTS, encoded by 1590_._549_._peg_._1362 and 1590_._549_._peg_._2901 and 1590_._549_._peg_._2901 and 1590_._549_._peg_._2903.
- Phosphoenolpyruvate [cytosol] + Maltose [extracellular] <-> Pyruvate [cytosol] + maltose-6-phosphate [cytosol]. maltose transport via PEP:Pyr PTS, encoded by 1590_._549_._peg_._1362.
- Phosphoenolpyruvate [cytosol] + Sucrose [extracellular] <-> Pyruvate [cytosol] + 6-Phosphosucrose [cytosol]. sucrose transport via PEP:Pyr PTS, encoded by (1590_._549_._peg_._2278 or 1590_._549_._peg_._2862) and (1590_._549_._peg_._2278 or 1590_._549_._peg_._2862) and 1590_._549_._peg_._1362.
- Phosphoenolpyruvate [cytosol] + Dulcose [extracellular] <-> Pyruvate [cytosol] + Galactitol 1-phosphate [cytosol]. Galactitol transport via PEP:Pyr PTS, encoded by 1590_._549_._peg_._1362 and 1590_._549_._peg_._2539 and 1590_._549_._peg_._2540.
- Phosphoenolpyruvate [cytosol] + N-Acetyl-D-glucosamine [extracellular] <-> Pyruvate [cytosol] + N-Acetyl-D-glucosamine 6-phosphate [cytosol]. N-Acetyl-D-glucosamine transport via PEP:Pyr PTS, encoded by (1590_._549_._peg_._1678 or 1590_._549_._peg_._2059) and (1590_._549_._peg_._1678 or 1590_._549_._peg_._2059) and 1590_._549_._peg_._1362.
- Phosphoenolpyruvate [cytosol] + Ursin [extracellular] <-> Pyruvate [cytosol] + Arbutin-6P [cytosol]. arbutin transport via PEP:Pyr PTS, encoded by (1590_._549_._peg_._1206 or 1590_._549_._peg_._2518 or 1590_._549_._peg_._2522 or 1590_._549_._peg_._31) and (1590_._549_._peg_._2518 or 1590_._549_._peg_._2522 or 1590_._549_._peg_._31) and (1590_._549_._peg_._2518 or 1590_._549_._peg_._2522 or 1590_._549_._peg_._31) and 1590_._549_._peg_._1362.
- Phosphoenolpyruvate [cytosol] + Sorbitol [extracellular] <-> Pyruvate [cytosol] + Sorbitol 6-phosphate [cytosol]. D-sorbitol transport via PEP:Pyr PTS, encoded by 1590_._549_._peg_._1362 and 1590_._549_._peg_._2645 and 1590_._549_._peg_._2647.
- Phosphoenolpyruvate [cytosol] + D-Mannose [extracellular] <-> Pyruvate [cytosol] + D-mannose-6-phosphate [cytosol]. D-mannose transport via PEP:Pyr PTS, encoded by (1590_._549_._peg_._3217 or 1590_._549_._peg_._3522) or ((1590_._549_._peg_._3215 or 1590_._549_._peg_._3220 or 1590_._549_._peg_._3221 or 1590_._549_._peg_._3525) and (1590_._549_._peg_._3215 or 1590_._549_._peg_._3220 or 1590_._549_._peg_._3221 or 1590_._549_._peg_._3525) and (1590_._549_._peg_._3216 or 1590_._549_._peg_._3523) and 1590_._549_._peg_._1362).
- D-Glucose [extracellular] + Phosphoenolpyruvate [cytosol] <-> Pyruvate [cytosol] + D-glucose-6-phosphate [cytosol]. D-glucose transport via PEP:Pyr PTS, encoded by 1590_._549_._peg_._1362.
- Phosphoenolpyruvate [cytosol] + TRHL [extracellular] <-> Pyruvate [cytosol] + Trehalose 6-phosphate [cytosol]. trehalose transport via PEP:Pyr PTS, encoded by (1590_._549_._peg_._2297 or 1590_._549_._peg_._2932 or 1590_._549_._peg_._2933) and (1590_._549_._peg_._2297 or 1590_._549_._peg_._2932 or 1590_._549_._peg_._2933) and 1590_._549_._peg_._1362.
- Phosphoenolpyruvate [cytosol] + CELB [extracellular] <-> Pyruvate [cytosol] + cellobiose 6-phoshate [cytosol]. cellobiose transport via PEP:Pyr PTS, encoded by ((1590_._549_._peg_._1205 or 1590_._549_._peg_._1534 or 1590_._549_._peg_._2094 or 1590_._549_._peg_._2201 or 1590_._549_._peg_._2513 or 1590_._549_._peg_._2915 or 1590_._549_._peg_._2949 or 1590_._549_._peg_._3087 or 1590_._549_._peg_._3090) and (1590_._549_._peg_._1207 or 1590_._549_._peg_._1889)) or (1590_._549_._peg_._1206 or 1590_._549_._peg_._1890 or 1590_._549_._peg_._2093).
- H2O [cytosol] + ATP [cytosol] + Cd2+ [cytosol] -> ADP [cytosol] + Phosphate [cytosol] + H+ [cytosol] + Cd2+ [extracellular]. Cadmium-translocating P-type ATPase (EC 3.6.3.3, 3.6.3.46, 3.A.3.-.-), encoded by 1590_._549_._peg_._2133 or 1590_._549_._peg_._2370 or 1590_._549_._peg_._2399.
- H2O [cytosol] + ATP [cytosol] + Glycerol-3-phosphate [extracellular] -> ADP [cytosol] + Phosphate [cytosol] + H+ [cytosol] + Glycerol-3-phosphate [cytosol]. ATP phosphohydrolase (glycerol-3-phosphate-importing) (EC 3.6.3.20, 7.6.2.j), encoded by 1590_._549_._peg_._1321 or 1590_._549_._peg_._1322.
- H2O [cytosol] -> H2O [extracellular]. H2Ot5, no gene assigned.
- L-Glutamate [extracellular] + Na+ [extracellular] <-> L-Glutamate [cytosol] + Na+ [cytosol]. Na+/glutamate symport, encoded by 1590_._549_._peg_._1922.
- H+ [extracellular] + L-Arabinose [extracellular] <-> H+ [cytosol] + L-Arabinose [cytosol]. L-arabinose transport via proton symport, encoded by 1590_._549_._peg_._2550.
- H2O [cytosol] + ATP [cytosol] + Cys-Gly [extracellular] -> ADP [cytosol] + Phosphate [cytosol] + H+ [cytosol] + Cys-Gly [cytosol]. oligopeptide-transporting ATPase (EC 3.6.3.23, 3.A.1.5.-), encoded by 1590_._549_._peg_._1368 or 1590_._549_._peg_._1370 or 1590_._549_._peg_._1369 or (1590_._549_._peg_._1372 or 1590_._549_._peg_._2674 or 1590_._549_._peg_._2695 or 1590_._549_._peg_._2779 or 1590_._549_._peg_._2874 or 1590_._549_._peg_._2875 or 1590_._549_._peg_._3169 or 1590_._549_._peg_._3407).
- H+ [extracellular] + GLCN [extracellular] <-> H+ [cytosol] + GLCN [cytosol]. D-gluconate transport via proton symport, reversible, encoded by 1590_._549_._peg_._1383.
- NH3 [extracellular] <-> NH3 [cytosol]. Ammonia transport via diffusion, encoded by 1590_._549_._peg_._3012.
- H2O [cytosol] + ATP [cytosol] + Fe2+ [extracellular] -> ADP [cytosol] + Phosphate [cytosol] + H+ [cytosol] + Fe2+ [cytosol]. iron (II) transport via ABC system, encoded by 1590_._549_._peg_._1144.
- H2O [cytosol] + ATP [cytosol] + Gly-Met [extracellular] -> ADP [cytosol] + Phosphate [cytosol] + H+ [cytosol] + Gly-Met [cytosol]. oligopeptide-transporting ATPase (EC 3.6.3.23, 3.A.1.5.-), encoded by 1590_._549_._peg_._1368 or 1590_._549_._peg_._1370 or 1590_._549_._peg_._1369 or (1590_._549_._peg_._1372 or 1590_._549_._peg_._2674 or 1590_._549_._peg_._2695 or 1590_._549_._peg_._2779 or 1590_._549_._peg_._2874 or 1590_._549_._peg_._2875 or 1590_._549_._peg_._3169 or 1590_._549_._peg_._3407).
- H2O [cytosol] + ATP [cytosol] + Phosphate [extracellular] <-> ADP [cytosol] + 2 Phosphate [cytosol] + H+ [cytosol]. phosphate-transporting ATPase (EC 3.6.3.27, 3.A.1.7.-, 7.3.2.1), encoded by (1590_._549_._peg_._3355 or 1590_._549_._peg_._3366) and (1590_._549_._peg_._3369 or 1590_._549_._peg_._3370) and 1590_._549_._peg_._3367 and 1590_._549_._peg_._3368.
- H2O [cytosol] + ATP [cytosol] + L-Methionine [extracellular] -> ADP [cytosol] + Phosphate [cytosol] + L-Methionine [cytosol] + H+ [cytosol]. nonpolar-amino-acid-transporting ATPase (EC 3.6.3.22), encoded by (1590_._549_._peg_._3478 or 1590_._549_._peg_._385 or 1590_._549_._peg_._914) and (1590_._549_._peg_._3479 or 1590_._549_._peg_._384 or 1590_._549_._peg_._915).
- 0.5 O2 [cytosol] + 2.5 H+ [cytosol] + Ubiquinol-8 [cytosol] -> H2O [cytosol] + 2.5 H+ [extracellular] + Ubiquinone-8 [cytosol]. cytochrome oxidase bo3 (ubiquinol-8: 2.5 protons), encoded by 1590_._549_._peg_._1556 and 1590_._549_._peg_._1557.
- H2O [cytosol] + ATP [cytosol] + Choline sulfate [extracellular] -> ADP [cytosol] + Phosphate [cytosol] + H+ [cytosol] + Choline sulfate [cytosol]. Choline ABC transport, encoded by 1590_._549_._peg_._1045.
- H2O [cytosol] + ATP [cytosol] + Zn2+ [extracellular] -> ADP [cytosol] + Phosphate [cytosol] + Zn2+ [cytosol] + H+ [cytosol]. zinc transport via ABC system (EC 3.A.1.15.-, 7.2.2.s), encoded by 1590_._549_._peg_._3112.
- H2O [cytosol] + ATP [cytosol] + Choline [extracellular] -> ADP [cytosol] + Phosphate [cytosol] + H+ [cytosol] + Choline [cytosol]. choline transport via ABC system, encoded by 1590_._549_._peg_._1045.
- H2O [cytosol] + ATP [cytosol] + ala-L-asp-L [extracellular] -> ADP [cytosol] + Phosphate [cytosol] + H+ [cytosol] + ala-L-asp-L [cytosol]. oligopeptide-transporting ATPase (EC 3.6.3.23, 3.A.1.5.-), encoded by 1590_._549_._peg_._1368 or 1590_._549_._peg_._1370 or 1590_._549_._peg_._1369 or (1590_._549_._peg_._1372 or 1590_._549_._peg_._2674 or 1590_._549_._peg_._2695 or 1590_._549_._peg_._2779 or 1590_._549_._peg_._2874 or 1590_._549_._peg_._2875 or 1590_._549_._peg_._3169 or 1590_._549_._peg_._3407).
- H2O [cytosol] + ATP [cytosol] + Gly-Phe [extracellular] -> ADP [cytosol] + Phosphate [cytosol] + H+ [cytosol] + Gly-Phe [cytosol]. Gly-Phe ABC transporters (EC 3.A.1.5.-), encoded by 1590_._549_._peg_._1368 or 1590_._549_._peg_._1370 or 1590_._549_._peg_._1369 or (1590_._549_._peg_._1372 or 1590_._549_._peg_._2674 or 1590_._549_._peg_._2695 or 1590_._549_._peg_._2779 or 1590_._549_._peg_._2874 or 1590_._549_._peg_._2875 or 1590_._549_._peg_._3169 or 1590_._549_._peg_._3407).
- H+ [extracellular] + D-Serine [extracellular] <-> H+ [cytosol] + D-Serine [cytosol]. D-serine transport via proton symport (EC 2.A.3.1.-), encoded by 1590_._549_._peg_._2379 or 1590_._549_._peg_._485 or 1590_._549_._peg_._857.
- L-Serine [extracellular] + H+ [extracellular] <-> L-Serine [cytosol] + H+ [cytosol]. SERt2 (EC 2.A.42.-.-), encoded by (1590_._549_._peg_._2379 or 1590_._549_._peg_._485 or 1590_._549_._peg_._857) or 1590_._549_._peg_._3135.
- H+ [extracellular] + Xylose [extracellular] <-> H+ [cytosol] + Xylose [cytosol]. D-xylose transport in via proton symport, encoded by 1590_._549_._peg_._2550 or (1590_._549_._peg_._117 or 1590_._549_._peg_._2996).
- H2O [cytosol] + ATP [cytosol] + Ferrichrome [extracellular] -> ADP [cytosol] + Phosphate [cytosol] + H+ [cytosol] + Ferrichrome [cytosol]. ferrichrome transport via ABC system, encoded by 1590_._549_._peg_._2177.
- H2O [cytosol] + ATP [cytosol] + D-Methionine [extracellular] -> ADP [cytosol] + Phosphate [cytosol] + H+ [cytosol] + D-Methionine [cytosol]. D-methionine transport via ABC system (EC 7.4.2.j), encoded by (1590_._549_._peg_._3478 or 1590_._549_._peg_._385 or 1590_._549_._peg_._914) and (1590_._549_._peg_._3479 or 1590_._549_._peg_._384 or 1590_._549_._peg_._915).
- H2O [cytosol] + ATP [cytosol] + Butyro-betaine [extracellular] -> ADP [cytosol] + Phosphate [cytosol] + H+ [cytosol] + Butyro-betaine [cytosol]. Butyro-betaine ABC transport, encoded by 1590_._549_._peg_._3028 and 1590_._549_._peg_._3028 and 1590_._549_._peg_._3029.
- H2O [cytosol] + ATP [cytosol] + Gly-Cys [extracellular] -> ADP [cytosol] + Phosphate [cytosol] + H+ [cytosol] + Gly-Cys [cytosol]. Gly-Cys ABC transporters (EC 3.A.1.5.-), encoded by 1590_._549_._peg_._1368 or 1590_._549_._peg_._1370 or 1590_._549_._peg_._1369 or (1590_._549_._peg_._1372 or 1590_._549_._peg_._2674 or 1590_._549_._peg_._2695 or 1590_._549_._peg_._2779 or 1590_._549_._peg_._2874 or 1590_._549_._peg_._2875 or 1590_._549_._peg_._3169 or 1590_._549_._peg_._3407).
- H+ [extracellular] + XAN [extracellular] <-> H+ [cytosol] + XAN [cytosol]. Xanthine ion-coupled transport (EC 2.A.40.-.-), encoded by 1590_._549_._peg_._1824.
- H2O [cytosol] + ATP [cytosol] + Gly-Gln [extracellular] -> ADP [cytosol] + Phosphate [cytosol] + H+ [cytosol] + Gly-Gln [cytosol]. oligopeptide-transporting ATPase (EC 3.6.3.23, 3.A.1.5.-), encoded by 1590_._549_._peg_._1368 or 1590_._549_._peg_._1370 or 1590_._549_._peg_._1369 or (1590_._549_._peg_._1372 or 1590_._549_._peg_._2674 or 1590_._549_._peg_._2695 or 1590_._549_._peg_._2779 or 1590_._549_._peg_._2874 or 1590_._549_._peg_._2875 or 1590_._549_._peg_._3169 or 1590_._549_._peg_._3407).
- H+ [extracellular] + Allantoin [extracellular] <-> H+ [cytosol] + Allantoin [cytosol]. allantoin transport in via proton symport, encoded by 1590_._549_._peg_._2407.
- H+ [extracellular] + Riboflavin [extracellular] <-> H+ [cytosol] + Riboflavin [cytosol]. riboflavin transport in via proton symport, encoded by 1590_._549_._peg_._791.
- H+ [extracellular] + D-Alanine [extracellular] <-> H+ [cytosol] + D-Alanine [cytosol]. D-alanine transport via proton symport (EC 2.A.3.1.-), encoded by (1590_._549_._peg_._2379 or 1590_._549_._peg_._485 or 1590_._549_._peg_._857) or (1590_._549_._peg_._2379 or 1590_._549_._peg_._485 or 1590_._549_._peg_._857).
- H+ [extracellular] + Galactose [extracellular] <-> H+ [cytosol] + Galactose [cytosol]. D-galactose transport in via proton symport, encoded by 1590_._549_._peg_._2550.
- H+ [extracellular] + Cytosine [extracellular] <-> H+ [cytosol] + Cytosine [cytosol]. cytosine transport in via proton symport, encoded by 1590_._549_._peg_._2407.
- L-Malate [extracellular] + Na+ [extracellular] <-> L-Malate [cytosol] + Na+ [cytosol]. Na+/malate symporter, encoded by 1590_._549_._peg_._1577 or 1590_._549_._peg_._2746.
- 2-Oxoglutarate [cytosol] + L-Malate [extracellular] <-> 2-Oxoglutarate [extracellular] + L-Malate [cytosol]. a-ketoglutarate/malate translocator, extracellular, encoded by 1590_._549_._peg_._1588.
- 2-Oxoglutarate [extracellular] + H+ [extracellular] <-> 2-Oxoglutarate [cytosol] + H+ [cytosol]. Transport of a-ketoglutarate, extracellular (EC 2.A.1.6.-), encoded by 1590_._549_._peg_._1577 or 1590_._549_._peg_._2746.
- H+ [extracellular] + L-Malate [extracellular] <-> H+ [cytosol] + L-Malate [cytosol]. Maltose permease MAL31 (EC 2.A.56.-.-), encoded by 1590_._549_._peg_._1577 or 1590_._549_._peg_._2746.
- H+ [extracellular] + Thiamin [extracellular] <-> H+ [cytosol] + Thiamin [cytosol]. Thiamine transporter, encoded by 1590_._549_._peg_._2407.
- H+ [extracellular] + L-Lactate [extracellular] <-> H+ [cytosol] + L-Lactate [cytosol]. L-lactate reversible transport via proton symport, encoded by 1590_._549_._peg_._853.
- L-Lysine [extracellular] + H+ [extracellular] <-> L-Lysine [cytosol] + H+ [cytosol]. L-lysine reversible transport via proton symport, encoded by 1590_._549_._peg_._145.
- H2O [cytosol] + ATP [cytosol] + BET [extracellular] -> ADP [cytosol] + Phosphate [cytosol] + H+ [cytosol] + BET [cytosol]. Glycine betaine transport via ABC system (EC 3.A.1.12.-), encoded by (1590_._549_._peg_._3028 and 1590_._549_._peg_._3028 and 1590_._549_._peg_._3029) or 1590_._549_._peg_._3029.
- H2O [cytosol] + ATP [cytosol] + Gly-Tyr [extracellular] -> ADP [cytosol] + Phosphate [cytosol] + H+ [cytosol] + Gly-Tyr [cytosol]. Gly-Try ABC transporters (EC 3.A.1.5.-), encoded by 1590_._549_._peg_._1368 or 1590_._549_._peg_._1370 or 1590_._549_._peg_._1369 or (1590_._549_._peg_._1372 or 1590_._549_._peg_._2674 or 1590_._549_._peg_._2695 or 1590_._549_._peg_._2779 or 1590_._549_._peg_._2874 or 1590_._549_._peg_._2875 or 1590_._549_._peg_._3169 or 1590_._549_._peg_._3407).
- H2O [cytosol] + ATP [cytosol] + fe3 [extracellular] -> ADP [cytosol] + Phosphate [cytosol] + H+ [cytosol] + fe3 [cytosol]. ATP phosphohydrolase (ferric-ion-transporting) (EC 3.6.3.30, 7.2.2.e), no gene assigned.
- H+ [cytosol] + Na+ [extracellular] <-> H+ [extracellular] + Na+ [cytosol]. Proton sodium antiport, encoded by (1590_._549_._peg_._1930 or 1590_._549_._peg_._2558 or 1590_._549_._peg_._3056) or (1590_._549_._peg_._1744 or 1590_._549_._peg_._1796 or 1590_._549_._peg_._3436 or 1590_._549_._peg_._47) or (1590_._549_._peg_._1744 or 1590_._549_._peg_._1796 or 1590_._549_._peg_._3436 or 1590_._549_._peg_._47).
- Mn2+ [extracellular] + H+ [extracellular] -> Mn2+ [cytosol] + H+ [cytosol]. manganese transport in via proton symport (EC 2.A.55.-.-), encoded by 1590_._549_._peg_._1346 or 1590_._549_._peg_._2079 or 1590_._549_._peg_._2939.
- Co2+ [cytosol] <-> Co2+ [extracellular]. cobalt transport in/out via permease (no H+), encoded by 1590_._549_._peg_._520.
- H2O [cytosol] + ATP [cytosol] + ARSENOBETAINE [extracellular] -> ADP [cytosol] + Phosphate [cytosol] + H+ [cytosol] + ARSENOBETAINE [cytosol]. arsenobetaine transport in via ABC system, encoded by 1590_._549_._peg_._3028 and 1590_._549_._peg_._3028 and 1590_._549_._peg_._3029.
- H2O [cytosol] + ATP [cytosol] + L-Methionine S-oxide [extracellular] -> ADP [cytosol] + Phosphate [cytosol] + H+ [cytosol] + L-Methionine S-oxide [cytosol]. L-methionine S-oxide transport via ABC system, encoded by (1590_._549_._peg_._3478 or 1590_._549_._peg_._385 or 1590_._549_._peg_._914) and (1590_._549_._peg_._3479 or 1590_._549_._peg_._384 or 1590_._549_._peg_._915).
- H2O [cytosol] + ATP [cytosol] + Hg2+ [cytosol] -> ADP [cytosol] + Phosphate [cytosol] + H+ [cytosol] + Hg2+ [extracellular]. Mercury (Hg+2) ABC transporter, encoded by 1590_._549_._peg_._2133 or 1590_._549_._peg_._2370 or 1590_._549_._peg_._2399.
- H2O [cytosol] + ATP [cytosol] + Ala-Leu [extracellular] -> ADP [cytosol] + Phosphate [cytosol] + H+ [cytosol] + Ala-Leu [cytosol]. oligopeptide-transporting ATPase (EC 3.6.3.23, 3.A.1.5.-), encoded by 1590_._549_._peg_._1368 or 1590_._549_._peg_._1370 or 1590_._549_._peg_._1369 or (1590_._549_._peg_._1372 or 1590_._549_._peg_._2674 or 1590_._549_._peg_._2695 or 1590_._549_._peg_._2779 or 1590_._549_._peg_._2874 or 1590_._549_._peg_._2875 or 1590_._549_._peg_._3169 or 1590_._549_._peg_._3407).
- H2O [cytosol] + ATP [cytosol] + gly-asp-L [extracellular] -> ADP [cytosol] + Phosphate [cytosol] + H+ [cytosol] + gly-asp-L [cytosol]. oligopeptide-transporting ATPase (EC 3.6.3.23), encoded by 1590_._549_._peg_._1368 or 1590_._549_._peg_._1370 or 1590_._549_._peg_._1369 or (1590_._549_._peg_._1372 or 1590_._549_._peg_._2674 or 1590_._549_._peg_._2695 or 1590_._549_._peg_._2779 or 1590_._549_._peg_._2874 or 1590_._549_._peg_._2875 or 1590_._549_._peg_._3169 or 1590_._549_._peg_._3407).
- 0.5 O2 [cytosol] + 2 H+ [cytosol] + Menaquinol 8 [cytosol] -> H2O [cytosol] + 2 H+ [extracellular] + Menaquinone 8 [cytosol]. cytochrome oxidase bd (menaquinol-8: 2 protons), encoded by 1590_._549_._peg_._1557 or 1590_._549_._peg_._1556.
- H2O [cytosol] + ATP [cytosol] + D-Ribose [extracellular] -> ADP [cytosol] + Phosphate [cytosol] + H+ [cytosol] + D-Ribose [cytosol]. monosaccharide-transporting ATPase (EC 3.6.3.17), encoded by 1590_._549_._peg_._2651.
- H+ [extracellular] + HYXN [extracellular] <-> H+ [cytosol] + HYXN [cytosol]. Hypoxanthine ion-coupled transport, encoded by 1590_._549_._peg_._1826 or 1590_._549_._peg_._3469.
- H2O [cytosol] + ATP [cytosol] + crotonobetaine [extracellular] -> ADP [cytosol] + Phosphate [cytosol] + H+ [cytosol] + crotonobetaine [cytosol]. Crotono-betaine ABC transport, encoded by 1590_._549_._peg_._3028 and 1590_._549_._peg_._3028 and 1590_._549_._peg_._3029.
- H2O [cytosol] + ATP [cytosol] + gly-pro-L [extracellular] -> ADP [cytosol] + Phosphate [cytosol] + H+ [cytosol] + gly-pro-L [cytosol]. Dipeptide transport via ABC system (gly-pro-L) (EC 3.A.1.5.-), encoded by 1590_._549_._peg_._1368 or 1590_._549_._peg_._1370 or 1590_._549_._peg_._1369 or (1590_._549_._peg_._1372 or 1590_._549_._peg_._2674 or 1590_._549_._peg_._2695 or 1590_._549_._peg_._2779 or 1590_._549_._peg_._2874 or 1590_._549_._peg_._2875 or 1590_._549_._peg_._3169 or 1590_._549_._peg_._3407).
- H2O [cytosol] + ATP [cytosol] + Gly-Leu [extracellular] -> ADP [cytosol] + Phosphate [cytosol] + H+ [cytosol] + Gly-Leu [cytosol]. Gly-Leu ABC transporters (EC 3.A.1.5.-), encoded by 1590_._549_._peg_._1368 or 1590_._549_._peg_._1370 or 1590_._549_._peg_._1369 or (1590_._549_._peg_._1372 or 1590_._549_._peg_._2674 or 1590_._549_._peg_._2695 or 1590_._549_._peg_._2779 or 1590_._549_._peg_._2874 or 1590_._549_._peg_._2875 or 1590_._549_._peg_._3169 or 1590_._549_._peg_._3407).
- H2O [cytosol] + ATP [cytosol] + BIOT [extracellular] -> ADP [cytosol] + Phosphate [cytosol] + H+ [cytosol] + BIOT [cytosol]. Biotin ABC transporter, encoded by 1590_._549_._peg_._3001.
- H2O [cytosol] + ATP [cytosol] + Mn2+ [extracellular] -> ADP [cytosol] + Phosphate [cytosol] + Mn2+ [cytosol] + H+ [cytosol]. ABC-type manganese permease complex (EC 3.6.3.35, 3.A.1.15.-, 7.2.2.c), encoded by 1590_._549_._peg_._1580 and 1590_._549_._peg_._1581 and 1590_._549_._peg_._1582.
- O2 [extracellular] <-> O2 [cytosol]. O2 transport via diffusion, no gene assigned.
- H2O [cytosol] + ATP [cytosol] + gly-glu-L [extracellular] -> ADP [cytosol] + Phosphate [cytosol] + H+ [cytosol] + gly-glu-L [cytosol]. Dipeptide transport via ABC system (gly-glu), encoded by 1590_._549_._peg_._1368 or 1590_._549_._peg_._1370 or 1590_._549_._peg_._1369 or (1590_._549_._peg_._1372 or 1590_._549_._peg_._2674 or 1590_._549_._peg_._2695 or 1590_._549_._peg_._2779 or 1590_._549_._peg_._2874 or 1590_._549_._peg_._2875 or 1590_._549_._peg_._3169 or 1590_._549_._peg_._3407).
- H2O [cytosol] + ATP [cytosol] + Ala-Gln [extracellular] -> ADP [cytosol] + Phosphate [cytosol] + H+ [cytosol] + Ala-Gln [cytosol]. oligopeptide-transporting ATPase (EC 3.6.3.23, 3.A.1.5.-), encoded by 1590_._549_._peg_._1368 or 1590_._549_._peg_._1370 or 1590_._549_._peg_._1369 or (1590_._549_._peg_._1372 or 1590_._549_._peg_._2674 or 1590_._549_._peg_._2695 or 1590_._549_._peg_._2779 or 1590_._549_._peg_._2874 or 1590_._549_._peg_._2875 or 1590_._549_._peg_._3169 or 1590_._549_._peg_._3407).
- H+ [extracellular] + Uracil [extracellular] <-> H+ [cytosol] + Uracil [cytosol]. Uracil permease (EC 2.A.40.-.-), encoded by 1590_._549_._peg_._2407 or 1590_._549_._peg_._367.
- H2O [cytosol] + ATP [cytosol] + L-Glutamine [extracellular] -> ADP [cytosol] + Phosphate [cytosol] + L-Glutamine [cytosol] + H+ [cytosol]. ATP phosphohydrolase (polar-amino-acid-importing) (EC 3.6.3.21, 7.4.2.1), encoded by 1590_._549_._peg_._25.
- H2O [cytosol] + ATP [cytosol] + met-L-ala-L [extracellular] -> ADP [cytosol] + Phosphate [cytosol] + H+ [cytosol] + met-L-ala-L [cytosol]. Dipeptide transport via ABC system (met-ala) (EC 3.A.1.5.-), encoded by 1590_._549_._peg_._1368 or 1590_._549_._peg_._1370 or 1590_._549_._peg_._1369 or (1590_._549_._peg_._1372 or 1590_._549_._peg_._2674 or 1590_._549_._peg_._2695 or 1590_._549_._peg_._2779 or 1590_._549_._peg_._2874 or 1590_._549_._peg_._2875 or 1590_._549_._peg_._3169 or 1590_._549_._peg_._3407).
- H2O [cytosol] + ATP [cytosol] + gly-asn-L [extracellular] -> ADP [cytosol] + Phosphate [cytosol] + H+ [cytosol] + gly-asn-L [cytosol]. Dipeptide transport via ABC system (gly-asn) (EC 3.A.1.5.-), encoded by 1590_._549_._peg_._1368 or 1590_._549_._peg_._1370 or 1590_._549_._peg_._1369 or (1590_._549_._peg_._1372 or 1590_._549_._peg_._2674 or 1590_._549_._peg_._2695 or 1590_._549_._peg_._2779 or 1590_._549_._peg_._2874 or 1590_._549_._peg_._2875 or 1590_._549_._peg_._3169 or 1590_._549_._peg_._3407).
- K+ [extracellular] <-> K+ [cytosol]. Potassium uptake (EC 1.A.1.-.-), encoded by 1590_._549_._peg_._468.
- H2O [cytosol] + ATP [cytosol] + Ala-His [extracellular] -> ADP [cytosol] + Phosphate [cytosol] + H+ [cytosol] + Ala-His [cytosol]. oligopeptide-transporting ATPase (EC 3.6.3.23, 3.A.1.5.-), encoded by 1590_._549_._peg_._1368 or 1590_._549_._peg_._1370 or 1590_._549_._peg_._1369 or (1590_._549_._peg_._1372 or 1590_._549_._peg_._2674 or 1590_._549_._peg_._2695 or 1590_._549_._peg_._2779 or 1590_._549_._peg_._2874 or 1590_._549_._peg_._2875 or 1590_._549_._peg_._3169 or 1590_._549_._peg_._3407).
- H2O [cytosol] + ATP [cytosol] + Thiamin [extracellular] -> ADP [cytosol] + Phosphate [cytosol] + H+ [cytosol] + Thiamin [cytosol]. thiamine transport via ABC system (EC 7.6.2.p), encoded by 1590_._549_._peg_._2890 and 1590_._549_._peg_._2891.
- CO2 [extracellular] <-> CO2 [cytosol]. CO2 transporter via diffusion, no gene assigned.
- PAN [extracellular] + Na+ [extracellular] -> PAN [cytosol] + Na+ [cytosol]. Pantothenate sodium symporter, no gene assigned.
- Menaquinone 7 [extracellular] -> Menaquinone 7 [cytosol]. Menaquinone transport, no gene assigned.
- H2O [cytosol] + ATP [cytosol] + L-Valine [extracellular] -> ADP [cytosol] + Phosphate [cytosol] + H+ [cytosol] + L-Valine [cytosol]. nonpolar-amino-acid-transporting ATPase (EC 3.6.3.22), no gene assigned.
- H2O [cytosol] + ATP [cytosol] + L-Isoleucine [extracellular] -> ADP [cytosol] + Phosphate [cytosol] + H+ [cytosol] + L-Isoleucine [cytosol]. nonpolar-amino-acid-transporting ATPase (EC 3.6.3.22), no gene assigned.
- H2O [cytosol] + ATP [cytosol] + Heme [extracellular] -> ADP [cytosol] + Phosphate [cytosol] + Heme [cytosol] + H+ [cytosol]. Heme transport via ABC system, no gene assigned.
- H2O [cytosol] + ATP [cytosol] + Spermidine [extracellular] -> ADP [cytosol] + Phosphate [cytosol] + H+ [cytosol] + Spermidine [cytosol]. spermidine transport via ABC system (EC 3.6.3.31), no gene assigned.
- Nicotinamide ribonucleotide [extracellular] -> Nicotinamide ribonucleotide [cytosol]. NMN permease, no gene assigned.
- H+ [extracellular] + ocdca [extracellular] -> H+ [cytosol] + ocdca [cytosol]. Octadecanoate transport via proton symport, no gene assigned.
- Ca2+ [extracellular] + H+ [cytosol] -> Ca2+ [cytosol] + H+ [extracellular]. calcium transport in/out via proton antiporter (EC 2.A.19.-.-), no gene assigned.
- Lanosterol [extracellular] -> Lanosterol [cytosol]. ATP-dependent permease AUS1, no gene assigned.
- H+ [extracellular] + Folate [extracellular] -> H+ [cytosol] + Folate [cytosol]. folate transport via proton simport, no gene assigned.
- Sulfate [extracellular] + H+ [extracellular] -> Sulfate [cytosol] + H+ [cytosol]. sulfate transport in via proton symport (EC 2.A.53.-.-), no gene assigned.
- NAD [cytosol] + 2.8 H+ [extracellular] + 2-Demethylmenaquinol 8 [cytosol] -> NADH [cytosol] + 3.8 H+ [cytosol] + 2-Demethylmenaquinone 8 [cytosol]. NADH dehydrogenase (demethylmenaquinone-8 & 2.8 protons) (EC 1.6.5.3), no gene assigned.
- Cl- [extracellular] -> Cl- [cytosol]. chlorideion transport out via diffusion, no gene assigned.
- H2O [cytosol] + ATP [cytosol] + Cu2+ [extracellular] -> ADP [cytosol] + Phosphate [cytosol] + Cu2+ [cytosol] + H+ [cytosol]. Copper transport via ABC system, encoded by 1590_._549_._peg_._2133 or 1590_._549_._peg_._2370 or 1590_._549_._peg_._2399.
- H2O [cytosol] + ATP [cytosol] + Cu2+ [cytosol] -> ADP [cytosol] + Phosphate [cytosol] + Cu2+ [extracellular] + H+ [cytosol]. Copper-transporting ATPase (EC 3.6.3.-, 3.6.3.4, 3.A.3.-.-), encoded by 1590_._549_._peg_._2133 or 1590_._549_._peg_._2370 or 1590_._549_._peg_._2399.
- H2O [cytosol] + ATP [cytosol] + Mg [extracellular] -> ADP [cytosol] + Phosphate [cytosol] + H+ [cytosol] + Mg [cytosol]. Mg2+-importing ATPase (EC 3.6.3.2, 7.2.2.m), no gene assigned.
- Mg [cytosol] <-> Mg [extracellular]. magnesium transport in/out via permease (no H+) (EC 1.A.35.-.-), encoded by 1590_._549_._peg_._520.

Subsystem: Transport